One subsystem of AGORA2 Bacillus amyloliquefaciens FZB42, a genome-scale metabolic model of Bacillus amyloliquefaciens FZB42, version 2.01: 20 reactions and 7 genes.

reaction | equation | compartment | EC | gene rule | PMID
Alpha-Amylase, Extracellular (Strch1 -> Strch2) | 8 H2O + starch, structure 1 (1,6-{7[1,4-Glc], 4[1,4-Glc]}) → 8 D-glucose + starch, structure 2 (1,6-{2[1,4-Glc], [1,4-Glc]}) | extracellular space | - | - | -
Oligo-1, 6-Glucosidase (Strch2 ->Strch3), Extracellular | H2O + starch, structure 2 (1,6-{2[1,4-Glc], [1,4-Glc]}) → D-glucose + Maltose | extracellular space | - | - | -
Alpha-Amylase, Extracellular (Glygn2 -> Glygn4) | glycogen, structure 2 (glycogenin-1,6-{7[1,4-Glc], 4[1,4-Glc]}) + 8 H2O → 8 D-glucose + glycogen, structure 4 (glycogenin-1,6-{2[1,4-Glc], [1,4-Glc]}) | extracellular space | - | - | -
Oligo-1, 6-Glucosidase (Glygn4 -> Glygn5), Extracellular | glycogen, structure 4 (glycogenin-1,6-{2[1,4-Glc], [1,4-Glc]}) + H2O → D-glucose + glycogen, structure 5 (glycogenin-2[1,4-Glc]) | extracellular space | - | - | -
Glucoamylase, Extracellular (Glygn5 -> Malt) | glycogen, structure 5 (glycogenin-2[1,4-Glc]) + H2O → Tyr-194 of apo-glycogenin protein (primer for glycogen synthesis) + Maltose | extracellular space | - | - | -
1,4-beta-D-Glucan glucohydrolase | cellobiose + H2O → 2 D-glucose | cytosol | 3.2.1.21 | RBAM_RS01805 or RBAM_RS17925 | -
beta-glucosidase (methyl-alpha-D-glucoside) | H2O + alpha-Methyl-D-glucoside ⇌ D-glucose + methanol | cytosol | 3.2.1.21 | RBAM_RS01805 or RBAM_RS17925 | -
beta-glucosidase | H2O + beta-Methylglucoside ⇌ D-glucose + methanol | cytosol | 3.2.1.21 | RBAM_RS01805 or RBAM_RS17925 | -
Maltodextrin glucosidase (dextrin) | Dextrin + 5 H2O → 6 D-glucose | cytosol | 3.2.1.20 | RBAM_RS01560 | -
beta-fructofuranosidase | H2O + Sucrose 6-phosphate → D-Fructose + D-Glucose 6-phosphate | cytosol | 3.2.1.26 | - | -
Glucose-1-phosphate cytidylyltransferase (EC 2.7.7.33) | CTP + D-Glucose 1-phosphate + H+ ⇌ CDPglucose + Diphosphate | cytosol | 2.7.7.33 | RBAM_RS03760 | -
Isomaltose 6-alpha-D-glucanohydrolase | H2O + Isomaltose, Brachiose → 2 D-glucose | cytosol | 3.2.1.10 | RBAM_RS01560 | -
maltose-6-phosphate hydrolase | H2O + Maltose 6-phosphate → D-Glucose 6-phosphate + D-glucose | cytosol | 3.2.1.122 | corA [RBAM_RS04165] | -
Maltodextrin glucosidase (maltoheptaose) | H2O + maltoheptaose → D-glucose + Maltohexaose | cytosol | 3.2.1.1 | RBAM_RS01560 | -
Maltodextrin glucosidase (maltohexaose) | H2O + Maltohexaose → D-glucose + maltopentaose | cytosol | 3.2.1.1 | RBAM_RS01560 | -
Maltodextrin glucosidase (maltopentaose) | H2O + maltopentaose → D-glucose + Maltotetraose | cytosol | 3.2.1.1 | RBAM_RS01560 | -
Maltodextrin glucosidase (maltotetraose) | H2O + Maltotetraose → D-glucose + maltotriose | cytosol | 3.2.1.1 | RBAM_RS01560 | -
Maltodextrin Glucosidase (Maltotriose) | H2O + maltotriose → D-glucose + Maltose | cytosol | 3.2.1.20 | RBAM_RS01560 | -
Alpha-Glucosidase | H2O + Maltose → 2 D-glucose | cytosol | 3.2.1.20 | RBAM_RS01560 or RBAM_RS14155 | -
trehalose-6-phosphate hydrolase | H2O + alpha,alpha-Trehalose 6-phosphate → D-Glucose 6-phosphate + D-glucose | cytosol | 3.2.1.93 | RBAM_RS03980 | -

Subsystem: Starch and sucrose metabolism